filtered-Reactions.tbl (DriesClose/Validation-PaRMMoSaHN): factor 430 biosynthesis
Organism: an organism or community that the file does not name
3 reactions and 1 gene.

- 2 S-Adenosyl-L-methionine + UroporphyrinogenIII <=> H+ + 2 S-Adenosyl-homocysteine + Precorrin 2 in the cytosol. S-Adenosyl-L-methionine:uroporphyrin-III C-methyltransferase (EC 2.1.1.107), encoded by BPNJPA_05215. KEGG R03194; MetaNetX MNXR105137.
- S-Adenosyl-L-methionine + UroporphyrinogenIII <=> H+ + S-Adenosyl-homocysteine + Precorrin 1 in the cytosol. S-adenosyl-L-methionine:uroporphyrinogen-III C-methyltransferase (EC 2.1.1.107), encoded by BPNJPA_05215. KEGG R07237; MetaNetX MNXR110922.
- S-Adenosyl-L-methionine + Precorrin 1 <=> S-Adenosyl-homocysteine + Precorrin 2 in the cytosol. S-adenosyl-L-methionine:precorrin-1 C-methyltransferase (EC 2.1.1.107), encoded by BPNJPA_05215. KEGG R07238; MetaNetX MNXR110923.